A KEGG organism pathway
Organism: Pseudomonas sp. AN-1 (Prokaryotes > Bacteria > other Gammaproteobacteria > Pseudomonas)
The steps and any description are KEGG's general ones. This genome's genes are matched to them by orthology.
Only part of this genome's gene assignments is listed here.

[Reactions]
  Palmitoyl-CoA => Hexadecanoic acid. Palmitoyl-CoA + H2O <=> CoA + Hexadecanoic acid (R01274, EC 3.1.2.2, 3.1.2.20, 3.1.2.-). Catalysed by acyl-CoA thioesterase I: SK095_01715; acyl-CoA thioesterase II: tesB (SK095_17270).

This pathway is Biosynthesis of unsaturated fatty acids - Pseudomonas sp. AN-1.
KEGG pathway psao01040
Class: Metabolism > Lipid metabolism
